UWOPS05-227.2 (cdanielmachado/yeast_36_strains): Alanine and Aspartate Metabolism
Organism: Saccharomyces cerevisiae S288C
6 reactions and 7 genes.
The model file names no subsystems; reactions are grouped by the subsystem or pathway that their identifiers have in BiGG, VMH, KEGG or MetaCyc, so a group may be only a fragment of its pathway.

1. L-alanine transaminase (ALATA_L), EC 2.6.1.2
   2-Oxoglutarate + L-Alanine <=> L-Glutamate + Pyruvate  (cytosol)
   Genes: ALT2

2. Aspartate transaminase (ASPTA), EC 2.6.1.1
   2-Oxoglutarate + L-Aspartate <=> L-Glutamate + Oxaloacetate  (cytosol)
   Genes: AAT2

3. Aspartate transaminase (ASPTAm), EC 2.6.1.1
   2-Oxoglutarate + L-Aspartate <=> L-Glutamate + Oxaloacetate  (mitochondria)
   Genes: AAT1

4. Aspartate transaminase  peroxisomal (ASPTAp), EC 2.6.1.1
   2-Oxoglutarate + L-Aspartate <=> L-Glutamate + Oxaloacetate  (peroxisome/glyoxysome)
   Genes: AAT2

5. L-asparaginase (ASNN), EC 3.5.1.1, 3.5.1.38, 3.5.5.4
   L-Asparagine + H2O => L-Aspartate + Ammonium  (cytosol)
   Genes: ASP1

6. Asparagine synthase (glutamine-hydrolysing) (ASNS1), EC 6.3.5.4
   L-Aspartate + ATP + L-Glutamine + H2O => AMP + L-Asparagine + L-Glutamate + H+ + Diphosphate  (cytosol)
   Genes: ASN2 or YML096W or ASN1